Path2Models BMID000000141399: Pentose phosphate pathway
Organism: Dechloromonas aromatica (strain RCB)
20 reactions and 38 genes.
The model assigns no subsystems; reactions are grouped by the KEGG pathway of their KEGG reaction, so a group may be only a fragment of its pathway. Arrows are two-way because the pipeline did not curate directions.

- D-fructofuranose 1,6-bisphosphate(4-) ⇌ D-glyceraldehyde 3-phosphate + glycerone phosphate in the intracellular. D-fructose-1,6-bisphosphate D-glyceraldehyde-3-phosphate-lyase (glycerone-phosphate-forming) (EC 4.1.2.13), encoded by Daro_3596 or Daro_3624 or MetaCyc_GI5B_3672_MONOMER or MetaCyc_GI5B_3700_MONOMER. KEGG R01068, R01070.
- H2O + NADP(+) + D-glyceraldehyde 3-phosphate ⇌ 2 H(+) + 3-phospho-D-glycerate + NADPH in the intracellular. D-glyceraldehyde 3-phosphate:NADP+ oxidoreductase (EC 1.2.1.9), encoded by Daro_2068 or MetaCyc_GI5B_3669_MONOMER. KEGG R01058.
- sedoheptulose 7-phosphate(2-) + D-glyceraldehyde 3-phosphate ⇌ D-xylulose 5-phosphate(2-) + D-ribose 5-phosphate in the intracellular. Sedoheptulose-7-phosphate:D-glyceraldehyde-3-phosphate glycolaldehyde transferase (EC 2.2.1.1), encoded by Daro_3591 or Daro_3626 or MetaCyc_GI5B_3667_MONOMER or MetaCyc_GI5B_3702_MONOMER. KEGG R01641.
- H(+) + AMP + 5-phosphoribosyl diphosphate ⇌ ATP + D-ribose 5-phosphate in the intracellular. ATP:D-ribose-5-phosphate diphosphotransferase (EC 2.7.6.1), encoded by Daro_3730 or MetaCyc_GI5B_3807_MONOMER. KEGG R01049.
- D-ribulose 5-phosphate(2-) ⇌ D-ribose 5-phosphate in the intracellular. D-ribose-5-phosphate aldose-ketose-isomerase (EC 5.3.1.20, 5.3.1.6), encoded by Daro_3560 or MetaCyc_GI5B_3636_MONOMER. KEGG R01056.
- alpha-D-ribose 1-phosphate(2-) ⇌ D-ribose 5-phosphate in the intracellular. D-Ribose 1,5-phosphomutase (EC 5.4.2.2, 5.4.2.7), encoded by Daro_1444 or Daro_3299. KEGG R01057.
- D-xylulose 5-phosphate(2-) ⇌ D-ribulose 5-phosphate(2-) in the intracellular. D-Ribulose-5-phosphate 3-epimerase (EC 5.1.3.1), encoded by Daro_3483 or MetaCyc_GI5B_3558_MONOMER. KEGG R01529.
- CO(2) + D-ribulose 5-phosphate(2-) + NADPH ⇌ 6-phosphonatooxy-D-gluconate + NADP(+) in the intracellular. 6-phospho-D-gluconate:NADP+ 2-oxidoreductase (decarboxylating) (EC 1.1.1.-, 1.1.1.44), encoded by Daro_2069 or MetaCyc_GI5B_3414_MONOMER or MetaCyc_GI5B_2131_MONOMER. KEGG R01528.
- H2O + 6-O-phosphono-D-glucono-1,5-lactone ⇌ H(+) + 6-phosphonatooxy-D-gluconate in the intracellular. 6-Phospho-D-glucono-1,5-lactone lactonohydrolase (EC 3.1.1.31), encoded by Daro_2071 or MetaCyc_GI5B_2133_MONOMER. KEGG R02035.
- H(+) + 6-O-phosphono-D-glucono-1,5-lactone + NADPH ⇌ NADP(+) + beta-D-glucose 6-phosphate(2-) in the intracellular. D-glucose-6-phosphate:NADP+ 1-oxidoreductase (EC 1.1.1.49), encoded by Daro_2070 or MetaCyc_GI5B_2132_MONOMER. KEGG R00835, R02736.
- alpha-D-glucose 6-phosphate(2-) ⇌ beta-D-glucose 6-phosphate(2-) in the intracellular. alpha-D-Glucose 6-phosphate ketol-isomerase (EC 5.1.3.15, 5.3.1.9), encoded by Daro_0581 or Daro_2733. KEGG R02739.
- D-xylulose 5-phosphate(2-) + D-erythrose 4-phosphate(2-) ⇌ D-glyceraldehyde 3-phosphate + beta-D-fructofuranose 6-phosphate(2-) in the intracellular. D-Fructose 6-phosphate:D-glyceraldehyde-3-phosphate glycolaldehyde transferase (EC 2.2.1.1), encoded by Daro_3591 or Daro_3626 or MetaCyc_GI5B_3667_MONOMER or MetaCyc_GI5B_3702_MONOMER. KEGG R01067, R01830.
- D-erythrose 4-phosphate(2-) + beta-D-fructofuranose 6-phosphate(2-) ⇌ sedoheptulose 7-phosphate(2-) + D-glyceraldehyde 3-phosphate in the intracellular. sedoheptulose-7-phosphate:D-glyceraldehyde-3-phosphate glyceronetransferase (EC 2.2.1.2), encoded by Daro_2062 or MetaCyc_GI5B_2124_MONOMER. KEGG R01827, R08575.
- H2O + acetyl phosphate(2-) + D-glyceraldehyde 3-phosphate ⇌ D-xylulose 5-phosphate(2-) + phosphate in the intracellular. D-Xylulose 5-phosphate D-glyceraldehyde-3-phosphate-lyase (adding phosphate; acetyl-phosphate-forming) (EC 4.1.2.22, 4.1.2.9), encoded by MetaCyc_GI5B_2125_MONOMER. KEGG R01621.
- H(+) + D-fructofuranose 1,6-bisphosphate(4-) + ADP ⇌ ATP + beta-D-fructofuranose 6-phosphate(2-) in the intracellular. ATP:D-fructose-6-phosphate 1-phosphotransferase (EC 2.7.1.11), encoded by Daro_3204 or Daro_3589 or Daro_3628 or MetaCyc_GI5B_3277_MONOMER. KEGG R00756, R04779.
- H2O + D-fructofuranose 1,6-bisphosphate(4-) ⇌ beta-D-fructofuranose 6-phosphate(2-) + phosphate in the intracellular. D-Fructose-1,6-bisphosphate 1-phosphohydrolase (EC 3.1.3.11), encoded by Daro_3589 or Daro_3628 or Daro_3204 or MetaCyc_GI5B_3665_MONOMER or MetaCyc_GI5B_3704_MONOMER. KEGG R00762, R04780.
- beta-D-fructofuranose 6-phosphate(2-) ⇌ alpha-D-glucose 6-phosphate(2-) in the intracellular. alpha-D-Glucose 6-phosphate ketol-isomerase (EC 5.3.1.9), encoded by Daro_0581 or MetaCyc_GI5B_598_MONOMER. KEGG R02740.
- H(+) + AMP + D-fructofuranose 1,6-bisphosphate(4-) ⇌ ADP + beta-D-fructofuranose 6-phosphate(2-) in the intracellular. ADP:D-fructose-6-phosphate 1-phosphotransferase (EC 2.7.1.146), encoded by Daro_3204 or Daro_3589 or Daro_3628. KEGG R05805, R09084.
- H(+) + 2-phospho-D-glycerate + ADP ⇌ D-glycerate + ATP in the intracellular. ATP:(R)-glycerate 2-phosphotransferase (EC 2.7.1.165, 2.7.1.31), encoded by MetaCyc_GI5B_2180_MONOMER. KEGG R08572.
- H2O + D-glucono-1,5-lactone ⇌ H(+) + D-gluconate in the intracellular. D-Glucono-1,5-lactone lactonohydrolase (EC 3.1.1.17), no gene assigned. KEGG R01519.

Genes: Daro_3596, Daro_3624, MetaCyc_GI5B_3672_MONOMER, MetaCyc_GI5B_3700_MONOMER, Daro_3204, Daro_3589, Daro_3628, MetaCyc_GI5B_3277_MONOMER, MetaCyc_GI5B_3665_MONOMER, MetaCyc_GI5B_3704_MONOMER, Daro_0581, MetaCyc_GI5B_598_MONOMER, Daro_2733, Daro_2068, MetaCyc_GI5B_3669_MONOMER, Daro_3730, MetaCyc_GI5B_3807_MONOMER, Daro_3591, Daro_3626, MetaCyc_GI5B_3667_MONOMER, MetaCyc_GI5B_3702_MONOMER, Daro_3560, MetaCyc_GI5B_3636_MONOMER, Daro_3483, MetaCyc_GI5B_3558_MONOMER, Daro_2069, MetaCyc_GI5B_3414_MONOMER, MetaCyc_GI5B_2131_MONOMER, Daro_2071, MetaCyc_GI5B_2133_MONOMER, Daro_2070, MetaCyc_GI5B_2132_MONOMER, Daro_2062, MetaCyc_GI5B_2124_MONOMER, Daro_1444, Daro_3299, MetaCyc_GI5B_2180_MONOMER, MetaCyc_GI5B_2125_MONOMER